Pathway: Biotin metabolism - Rheinheimera sp. F8
KEGG pathway rhei00780
Organism: Rheinheimera sp. F8 (Prokaryotes > Bacteria > other Gammaproteobacteria > Rheinheimera)
Derived from the reference map by orthology, which does not show that the pathway is active here.
Class: Metabolism > Metabolism of cofactors and vitamins

Biotin biosynthesis, pimeloyl-ACP/CoA => biotin (module M00123, complete in this genome)
(1) Pimeloyl-[acyl-carrier protein] => 8-Amino-7-oxononanoate. Pimeloyl-[acyl-carrier protein] + L-Alanine <=> 8-Amino-7-oxononanoate + Acyl-carrier protein + CO2 (R10124, EC 2.3.1.47). Catalysed by 8-amino-7-oxononanoate synthase: ATY27_15040.
(2) New starting compound: Pimeloyl-CoA => 8-Amino-7-oxononanoate. Pimeloyl-CoA + L-Alanine <=> 8-Amino-7-oxononanoate + CoA + CO2 (R03210, EC 2.3.1.47). Catalysed by 8-amino-7-oxononanoate synthase: ATY27_15040.
(3) 8-Amino-7-oxononanoate => 7,8-Diaminononanoate. S-Adenosyl-L-methionine + 8-Amino-7-oxononanoate <=> S-Adenosyl-4-methylthio-2-oxobutanoate + 7,8-Diaminononanoate (R03231, EC 2.6.1.62). Catalysed by adenosylmethionine---8-amino-7-oxononanoate aminotransferase: ATY27_15050.
(4) 7,8-Diaminononanoate => Dethiobiotin. ATP + 7,8-Diaminononanoate + CO2 <=> ADP + Orthophosphate + Dethiobiotin (R03182, EC 6.3.3.3). Catalysed by dethiobiotin synthetase: ATY27_15030.
(5) Dethiobiotin => Biotin. Dethiobiotin + Sulfur donor + 2 S-Adenosyl-L-methionine + 2 e- + 2 H+ <=> Biotin + 2 L-Methionine + 2 5'-Deoxyadenosine (R01078, EC 2.8.1.6). Catalysed by biotin synthase: ATY27_15045.

Pimeloyl-ACP biosynthesis, BioC-BioH pathway, malonyl-ACP => pimeloyl-ACP (module M00572, partly present)
(1) Malonyl-[acyl-carrier protein] => Malonyl-[acp] methyl ester. S-Adenosyl-L-methionine + Malonyl-[acyl-carrier protein] <=> S-Adenosyl-L-homocysteine + Malonyl-[acp] methyl ester (R09543, EC 2.1.1.197). Catalysed by malonyl-CoA O-methyltransferase: ATY27_15035.
(2) Malonyl-[acp] methyl ester => 3-Ketoglutaryl-[acp] methyl ester. Malonyl-[acp] methyl ester + Malonyl-[acyl-carrier protein] <=> 3-Ketoglutaryl-[acp] methyl ester + CO2 + Acyl-carrier protein (R10115, EC 2.3.1.179, 2.3.1.41). Catalysed by 3-oxoacyl-[acyl-carrier-protein] synthase I: ATY27_01030; 3-oxoacyl-[acyl-carrier-protein] synthase II: ATY27_14205.
(3) 3-Ketoglutaryl-[acp] methyl ester => 3-Hydroxyglutaryl-[acp] methyl ester. 3-Ketoglutaryl-[acp] methyl ester + NADPH + H+ <=> 3-Hydroxyglutaryl-[acp] methyl ester + NADP+ (R10116, EC 1.1.1.100). Catalysed by 3-oxoacyl-[acyl-carrier protein] reductase: fabG (ATY27_14110), fabG (ATY27_14195).
(4) 3-Hydroxyglutaryl-[acp] methyl ester => Enoylglutaryl-[acp] methyl ester. 3-Hydroxyglutaryl-[acp] methyl ester <=> Enoylglutaryl-[acp] methyl ester + H2O (R10117, EC 4.2.1.59). Catalysed by 3-hydroxyacyl-[acyl-carrier-protein] dehydratase: ATY27_01260.
(5) Enoylglutaryl-[acp] methyl ester => Glutaryl-[acp] methyl ester. Reaction R10118. No gene is listed for this step.
(6) Glutaryl-[acp] methyl ester => 3-Ketopimeloyl-[acp] methyl ester. Glutaryl-[acp] methyl ester + Malonyl-[acyl-carrier protein] <=> 3-Ketopimeloyl-[acp] methyl ester + CO2 + Acyl-carrier protein (R10119, EC 2.3.1.179, 2.3.1.41). Catalysed by 3-oxoacyl-[acyl-carrier-protein] synthase I: ATY27_01030; 3-oxoacyl-[acyl-carrier-protein] synthase II: ATY27_14205.
(7) 3-Ketopimeloyl-[acp] methyl ester => 3-Hydroxypimeloyl-[acp] methyl ester. 3-Ketopimeloyl-[acp] methyl ester + NADPH + H+ <=> 3-Hydroxypimeloyl-[acp] methyl ester + NADP+ (R10120, EC 1.1.1.100). Catalysed by 3-oxoacyl-[acyl-carrier protein] reductase: fabG.
(8) 3-Hydroxypimeloyl-[acp] methyl ester => Enoylpimeloyl-[acp] methyl ester. 3-Hydroxypimeloyl-[acp] methyl ester <=> Enoylpimeloyl-[acp] methyl ester + H2O (R10121, EC 4.2.1.59). Catalysed by 3-hydroxyacyl-[acyl-carrier-protein] dehydratase: ATY27_01260.
(9) Enoylpimeloyl-[acp] methyl ester => Pimeloyl-[acyl-carrier protein] methyl ester. Reaction R10122. No gene is listed for this step.
(10) Pimeloyl-[acyl-carrier protein] methyl ester => Pimeloyl-[acyl-carrier protein]. Reaction R09725. No gene is listed for this step.

Further reactions
  8-Amino-7-(carboxyamino)nonanoate => Dethiobiotin. 8-Amino-7-(carboxyamino)nonanoate + ATP <=> Dethiobiotin + ADP + Orthophosphate (R12934, EC 6.3.3.3). Catalysed by dethiobiotin synthetase: ATY27_15030.

Modules complete in this genome
  Biotin biosynthesis, pimeloyl-ACP/CoA => biotin (M00123)
